Shewanella_amazonensis_SB2B_SEED_model (yw595/SEED): TCA Cycle
Organism: Shewanella amazonensis SB2B
14 reactions and 12 genes.

- NAD + L-Malate <=> NADH + Oxaloacetate + H+ in the cytosol. (S)-malate:NAD+ oxidoreductase (EC 1.1.1.299, 1.1.1.37), encoded by peg.702.
- H2O + Acetyl-CoA + Oxaloacetate => CoA + H+ + Citrate in the cytosol. Citrate oxaloacetate-lyase ((pro-3S)-CH2COO- -> acetyl-CoA) (EC 2.3.3.3), encoded by peg.1468.
- Citrate <=> Isocitrate in the cytosol. citrate hydro-lyase (EC 4.2.1.3), encoded by peg.396.
- NADP + Isocitrate <=> NADPH + H+ + Oxalosuccinate in the cytosol. Isocitrate:NADP+ oxidoreductase (decarboxylating) (EC 1.1.1.42), encoded by peg.2132.
- H+ + Oxalosuccinate => CO2 + 2-Oxoglutarate in the cytosol. Oxalosuccinate:NADP+ oxidoreductase (decarboxylating) (EC 1.1.1.42), encoded by peg.2132.
- 2-Oxoglutarate + TPP + H+ => CO2 + 3-Carboxy-1-hydroxypropyl-ThPP in the cytosol. 2-Oxoglutarate:Thiamin diphosphate 2-oxidoreductase(decarboxylating (EC 1.2.4.2), encoded by peg.1473.
- Lipoamide + 3-Carboxy-1-hydroxypropyl-ThPP <=> TPP + S-Succinyldihydrolipoamide in the cytosol. 3-Carboxy-1-hydroxypropyl-ThPP:lipoamde (EC 1.2.4.2), encoded by peg.1473.
- Succinyl-CoA + Dihydrolipoamide <=> CoA + S-Succinyldihydrolipoamide in the cytosol. succinyl-CoA:enzyme N6-(dihydrolipoyl)lysine S-succinyltransferase (EC 2.3.1.61), encoded by peg.1474.
- NAD + Isocitrate => NADH + CO2 + 2-Oxoglutarate in the cytosol. Isocitrate:NAD+ oxidoreductase (decarboxylating) (EC 1.1.1.41), encoded by peg.2499.
- Isocitrate <=> H2O + cis-Aconitate in the cytosol. isocitrate hydro-lyase (EC 4.2.1.3), encoded by peg.396.
- Citrate <=> H2O + cis-Aconitate in the cytosol. citrate hydro-lyase (EC 4.2.1.3), encoded by peg.396.
- L-Malate <=> H2O + Fumarate in the cytosol. (S)-Malate hydro-lyase (EC 4.2.1.2), encoded by (peg.1746) or (peg.859).
- ATP + CoA + Succinate <=> ADP + Phosphate + Succinyl-CoA in the cytosol. Succinate:CoA ligase (ADP-forming) (EC 6.2.1.5), encoded by peg.1475 and peg.1476.
- NAD + Dihydrolipoamide <=> NADH + H+ + Lipoamide in the cytosol. Dihydrolipoamide:NAD+ oxidoreductase (EC 1.8.1.4), encoded by peg.391.